# Biosynthesis of secondary metabolites - Nautilia profundicola (part 1 of 2)
KEGG pathway nam01110
Organism: Nautilia profundicola (Prokaryotes > Bacteria > Campylobacterota > Nautilia)
Genes are placed on KEGG's reference pathway by orthology. The organism may not use every step.
Class: Pathway map

Valine/isoleucine biosynthesis, pyruvate => valine / 2-oxobutanoate => isoleucine (module M00019, complete in this genome)
(1) Pyruvate <=> (S)-2-Acetolactate. (S)-2-Acetolactate + CO2 <=> 2 Pyruvate (R00226, EC 2.2.1.6). Catalysed by acetolactate synthase I/II/III large subunit: ilvB (NAMH_0809); acetolactate synthase I/III small subunit: ilvN (NAMH_0810).
(2) (S)-2-Acetolactate <=> 3-Hydroxy-3-methyl-2-oxobutanoic acid (R05071, EC 1.1.1.86). Catalysed by ketol-acid reductoisomerase: ilvC (NAMH_1150).
(3) 3-Hydroxy-3-methyl-2-oxobutanoic acid <=> (R)-2,3-Dihydroxy-3-methylbutanoate. (R)-2,3-Dihydroxy-3-methylbutanoate + NADP+ <=> 3-Hydroxy-3-methyl-2-oxobutanoic acid + NADPH + H+ (R04440, EC 1.1.1.86). Catalysed by ketol-acid reductoisomerase: ilvC.
Alternative to steps 2-3: (S)-2-Acetolactate => (R)-2,3-Dihydroxy-3-methylbutanoate. (R)-2,3-Dihydroxy-3-methylbutanoate + NADP+ <=> (S)-2-Acetolactate + NADPH + H+ (R04439, EC 1.1.1.86). Catalysed by ketol-acid reductoisomerase: ilvC.
(4) (R)-2,3-Dihydroxy-3-methylbutanoate <=> 3-Methyl-2-oxobutanoic acid. (R)-2,3-Dihydroxy-3-methylbutanoate <=> 3-Methyl-2-oxobutanoic acid + H2O (R04441, EC 4.2.1.9). Catalysed by dihydroxy-acid dehydratase: ilvD (NAMH_1743).
(5) 3-Methyl-2-oxobutanoic acid <=> L-Valine. L-Valine + 2-Oxoglutarate <=> 3-Methyl-2-oxobutanoic acid + L-Glutamate (R01214, EC 2.6.1.42). Catalysed by branched-chain amino acid aminotransferase: ilvE (NAMH_1559).
(6) New starting compound: 2-Oxobutanoate <=> (S)-2-Aceto-2-hydroxybutanoate. Pyruvate + 2-Oxobutanoate <=> (S)-2-Aceto-2-hydroxybutanoate + CO2 (R08648, EC 2.2.1.6). Catalysed by acetolactate synthase I/II/III large subunit: ilvB; acetolactate synthase I/III small subunit: ilvN.
(7) (S)-2-Aceto-2-hydroxybutanoate <=> (R)-3-Hydroxy-3-methyl-2-oxopentanoate (R05069, EC 1.1.1.86). Catalysed by ketol-acid reductoisomerase: ilvC.
(8) (R)-3-Hydroxy-3-methyl-2-oxopentanoate <=> (R)-2,3-Dihydroxy-3-methylpentanoate. (R)-2,3-Dihydroxy-3-methylpentanoate + NADP+ <=> (R)-3-Hydroxy-3-methyl-2-oxopentanoate + NADPH + H+ (R05068, EC 1.1.1.86). Catalysed by ketol-acid reductoisomerase: ilvC.
(9) (R)-2,3-Dihydroxy-3-methylpentanoate <=> (S)-3-Methyl-2-oxopentanoic acid. (R)-2,3-Dihydroxy-3-methylpentanoate <=> (S)-3-Methyl-2-oxopentanoic acid + H2O (R05070, EC 4.2.1.9). Catalysed by dihydroxy-acid dehydratase: ilvD.
(10) (S)-3-Methyl-2-oxopentanoic acid <=> L-Isoleucine. L-Isoleucine + 2-Oxoglutarate <=> (S)-3-Methyl-2-oxopentanoic acid + L-Glutamate (R02199, EC 2.6.1.42). Catalysed by branched-chain amino acid aminotransferase: ilvE.

Histidine biosynthesis, PRPP => histidine (module M00026, complete in this genome)
(1) 5-Phospho-alpha-D-ribose 1-diphosphate <=> 1-(5-Phospho-D-ribosyl)-ATP. 1-(5-Phospho-D-ribosyl)-ATP + Diphosphate <=> ATP + 5-Phospho-alpha-D-ribose 1-diphosphate (R01071, EC 2.4.2.17). Catalysed by ATP phosphoribosyltransferase: hisG (NAMH_0623).
(2) 1-(5-Phospho-D-ribosyl)-ATP <=> Phosphoribosyl-AMP. 1-(5-Phospho-D-ribosyl)-ATP + H2O <=> Phosphoribosyl-AMP + Diphosphate (R04035, EC 3.6.1.31). Catalysed by phosphoribosyl-AMP cyclohydrolase / phosphoribosyl-ATP pyrophosphohydrolase: hisIE (NAMH_1557).
(3) Phosphoribosyl-AMP <=> 5-(5-Phospho-D-ribosylaminoformimino)-1-(5-phosphoribosyl)-imidazole-4-carboxamide. Phosphoribosyl-AMP + H2O <=> 5-(5-Phospho-D-ribosylaminoformimino)-1-(5-phosphoribosyl)-imidazole-4-carboxamide (R04037, EC 3.5.4.19). Catalysed by phosphoribosyl-AMP cyclohydrolase / phosphoribosyl-ATP pyrophosphohydrolase: hisIE.
(4) 5-(5-Phospho-D-ribosylaminoformimino)-1-(5-phosphoribosyl)-imidazole-4-carboxamide <=> N-(5'-Phospho-D-1'-ribulosylformimino)-5-amino-1-(5''-phospho-D-ribosyl)-4-imidazolecarboxamide (R04640, EC 5.3.1.16). Catalysed by phosphoribosylformimino-5-aminoimidazole carboxamide ribotide isomerase: hisA (NAMH_0133).
(5) N-(5'-Phospho-D-1'-ribulosylformimino)-5-amino-1-(5''-phospho-D-ribosyl)-4-imidazolecarboxamide <=> D-erythro-1-(Imidazol-4-yl)glycerol 3-phosphate. N-(5'-Phospho-D-1'-ribulosylformimino)-5-amino-1-(5''-phospho-D-ribosyl)-4-imidazolecarboxamide + L-Glutamine <=> D-erythro-1-(Imidazol-4-yl)glycerol 3-phosphate + 1-(5'-Phosphoribosyl)-5-amino-4-imidazolecarboxamide + L-Glutamate (R04558, EC 4.3.2.10). Catalysed by imidazole glycerol-phosphate synthase subunit HisF: hisF (NAMH_1790); imidazole glycerol-phosphate synthase subunit HisH: hisH (NAMH_0132).
(6) D-erythro-1-(Imidazol-4-yl)glycerol 3-phosphate <=> 3-(Imidazol-4-yl)-2-oxopropyl phosphate. D-erythro-1-(Imidazol-4-yl)glycerol 3-phosphate <=> 3-(Imidazol-4-yl)-2-oxopropyl phosphate + H2O (R03457, EC 4.2.1.19). Catalysed by imidazoleglycerol-phosphate dehydratase: hisB (NAMH_1198).
(7) 3-(Imidazol-4-yl)-2-oxopropyl phosphate <=> L-Histidinol phosphate. L-Histidinol phosphate + 2-Oxoglutarate <=> 3-(Imidazol-4-yl)-2-oxopropyl phosphate + L-Glutamate (R03243, EC 2.6.1.9). Catalysed by histidinol-phosphate aminotransferase: hisC (NAMH_1102).
(8) L-Histidinol phosphate <=> L-Histidinol. L-Histidinol phosphate + H2O <=> L-Histidinol + Orthophosphate (R03013, EC 3.1.3.15). Catalysed by histidinol-phosphatase (PHP family): NAMH_1464.
(9) L-Histidinol <=> L-Histidinal. L-Histidinol + NAD+ <=> L-Histidinal + NADH + H+ (R03012, EC 1.1.1.23). Catalysed by histidinol dehydrogenase: hisD (NAMH_0882).
(10) L-Histidinal <=> L-Histidine. L-Histidinal + H2O + NAD+ <=> L-Histidine + NADH + H+ (R01163, EC 1.1.1.23). Catalysed by histidinol dehydrogenase: hisD.

Heme biosynthesis, plants and bacteria, glutamate => heme (module M00121, complete in this genome)
(1) L-Glutamate <=> L-Glutamyl-tRNA(Glu). tRNA(Glu) + L-Glutamate + ATP <=> L-Glutamyl-tRNA(Glu) + Diphosphate + AMP (R05578, EC 6.1.1.17). Catalysed by glutamyl-tRNA synthetase: gltX (NAMH_0116).
(2) L-Glutamyl-tRNA(Glu) <=> (S)-4-Amino-5-oxopentanoate. L-Glutamyl-tRNA(Glu) + NADPH + H+ <=> (S)-4-Amino-5-oxopentanoate + tRNA(Glu) + NADP+ (R04109, EC 1.2.1.70). Catalysed by glutamyl-tRNA reductase: hemA (NAMH_0562).
(3) (S)-4-Amino-5-oxopentanoate <=> 5-Aminolevulinate. 5-Aminolevulinate <=> (S)-4-Amino-5-oxopentanoate (R02272, EC 5.4.3.8). Catalysed by glutamate-1-semialdehyde 2,1-aminomutase: hemL (NAMH_1145).
(4) 5-Aminolevulinate <=> Porphobilinogen. 2 5-Aminolevulinate <=> Porphobilinogen + 2 H2O (R00036, EC 4.2.1.24). Catalysed by porphobilinogen synthase: hemB (NAMH_0564).
(5) Porphobilinogen <=> Hydroxymethylbilane. 4 Porphobilinogen + H2O <=> Hydroxymethylbilane + 4 Ammonia (R00084, EC 2.5.1.61). Catalysed by hydroxymethylbilane synthase: hemC (NAMH_0565).
(6) Hydroxymethylbilane <=> Uroporphyrinogen III. Hydroxymethylbilane <=> Uroporphyrinogen III + H2O (R03165, EC 4.2.1.75). Catalysed by uroporphyrinogen-III synthase: hemD (NAMH_0982).
(7) Uroporphyrinogen III <=> Coproporphyrinogen III. Uroporphyrinogen III <=> Coproporphyrinogen III + 4 CO2 (R03197, EC 4.1.1.37). Catalysed by uroporphyrinogen decarboxylase: hemE (NAMH_0563).
(8) Coproporphyrinogen III <=> Protoporphyrinogen IX. Coproporphyrinogen III + 2 S-Adenosyl-L-methionine <=> Protoporphyrinogen IX + 2 CO2 + 2 L-Methionine + 2 5'-Deoxyadenosine (R06895, EC 1.3.98.3). Catalysed by oxygen-independent coproporphyrinogen III oxidase: hemN (NAMH_0566).
(9) Protoporphyrinogen IX <=> Protoporphyrin. Protoporphyrinogen IX + 3 Oxygen <=> Protoporphyrin + 3 Hydrogen peroxide (R03222, EC 1.3.3.4). Catalysed by protoporphyrinogen/coproporphyrinogen III oxidase: hemG (NAMH_1284).
(10) Protoporphyrin <=> Heme. Protoporphyrin + Fe2+ <=> Heme + 2 H+ (R00310, EC 4.98.1.1). Catalysed by protoporphyrin/coproporphyrin ferrochelatase: hemH (NAMH_0692).

Shikimate pathway, phosphoenolpyruvate + erythrose-4P => chorismate (module M00022, complete in this genome)
(1) Phosphoenolpyruvate + D-Erythrose 4-phosphate <=> 2-Dehydro-3-deoxy-D-arabino-heptonate 7-phosphate. Phosphoenolpyruvate + D-Erythrose 4-phosphate + H2O <=> 2-Dehydro-3-deoxy-D-arabino-heptonate 7-phosphate + Orthophosphate (R01826, EC 2.5.1.54). Catalysed by 3-deoxy-7-phosphoheptulonate synthase: NAMH_1412.
(2) 2-Dehydro-3-deoxy-D-arabino-heptonate 7-phosphate <=> 3-Dehydroquinate. 2-Dehydro-3-deoxy-D-arabino-heptonate 7-phosphate <=> 3-Dehydroquinate + Orthophosphate (R03083, EC 4.2.3.4). Catalysed by 3-dehydroquinate synthase: aroB (NAMH_0479).
(3) 3-Dehydroquinate <=> 3-Dehydroshikimate. 3-Dehydroquinate <=> 3-Dehydroshikimate + H2O (R03084, EC 4.2.1.10). Catalysed by 3-dehydroquinate dehydratase II: aroQ (NAMH_1354).
(4) 3-Dehydroshikimate <=> Shikimate. Shikimate + NADP+ <=> 3-Dehydroshikimate + NADPH + H+ (R02413, EC 1.1.1.25). Catalysed by shikimate dehydrogenase: aroE (NAMH_0904).
(5) Shikimate <=> Shikimate 3-phosphate. ATP + Shikimate <=> ADP + Shikimate 3-phosphate (R02412, EC 2.7.1.71). Catalysed by shikimate kinase: aroK (NAMH_0280).
(6) Shikimate 3-phosphate <=> 5-O-(1-Carboxyvinyl)-3-phosphoshikimate. Phosphoenolpyruvate + Shikimate 3-phosphate <=> Orthophosphate + 5-O-(1-Carboxyvinyl)-3-phosphoshikimate (R03460, EC 2.5.1.19). Catalysed by 3-phosphoshikimate 1-carboxyvinyltransferase: aroA (NAMH_0909).
(7) 5-O-(1-Carboxyvinyl)-3-phosphoshikimate <=> Chorismate. 5-O-(1-Carboxyvinyl)-3-phosphoshikimate <=> Chorismate + Orthophosphate (R01714, EC 4.2.3.5). Catalysed by chorismate synthase: aroC (NAMH_0100).

Tryptophan biosynthesis, chorismate => tryptophan (module M00023, complete in this genome)
(1) Chorismate <=> Anthranilate. Chorismate + Ammonia <=> Anthranilate + Pyruvate + H2O (R00985, EC 4.1.3.27). Catalysed by anthranilate synthase component I: NAMH_0901; anthranilate synthase component II: NAMH_0711. Alternatively: Chorismate + L-Glutamine <=> Anthranilate + Pyruvate + L-Glutamate (R00986, EC 4.1.3.27). Catalysed by anthranilate synthase component I: NAMH_0901; anthranilate synthase component II: NAMH_0711.
(2) Anthranilate <=> N-(5-Phospho-D-ribosyl)anthranilate. N-(5-Phospho-D-ribosyl)anthranilate + Diphosphate <=> Anthranilate + 5-Phospho-alpha-D-ribose 1-diphosphate (R01073, EC 2.4.2.18). Catalysed by anthranilate phosphoribosyltransferase: trpD (NAMH_0786).
(3) N-(5-Phospho-D-ribosyl)anthranilate <=> 1-(2-Carboxyphenylamino)-1-deoxy-D-ribulose 5-phosphate (R03509, EC 5.3.1.24). Catalysed by phosphoribosylanthranilate isomerase: trpF (NAMH_0232).
(4) 1-(2-Carboxyphenylamino)-1-deoxy-D-ribulose 5-phosphate <=> Indoleglycerol phosphate. 1-(2-Carboxyphenylamino)-1-deoxy-D-ribulose 5-phosphate <=> Indoleglycerol phosphate + CO2 + H2O (R03508, EC 4.1.1.48). Catalysed by indole-3-glycerol phosphate synthase: trpC (NAMH_1219).
(5) Indoleglycerol phosphate <=> L-Tryptophan. L-Serine + Indoleglycerol phosphate <=> L-Tryptophan + D-Glyceraldehyde 3-phosphate + H2O (R02722, EC 4.2.1.20). Catalysed by tryptophan synthase alpha chain: trpA (NAMH_0681); tryptophan synthase beta chain: trpB (NAMH_0916), trpB (NAMH_1329).

Threonine biosynthesis, aspartate => homoserine => threonine (module M00018, complete in this genome)
(1) L-Aspartate <=> 4-Phospho-L-aspartate. ATP + L-Aspartate <=> ADP + 4-Phospho-L-aspartate (R00480, EC 2.7.2.4). Catalysed by aspartate kinase: NAMH_1214.
(2) 4-Phospho-L-aspartate <=> L-Aspartate 4-semialdehyde. L-Aspartate 4-semialdehyde + Orthophosphate + NADP+ <=> 4-Phospho-L-aspartate + NADPH + H+ (R02291, EC 1.2.1.11). Catalysed by aspartate-semialdehyde dehydrogenase: asd (NAMH_0668).
(3) L-Aspartate 4-semialdehyde <=> L-Homoserine. L-Homoserine + NAD+ <=> L-Aspartate 4-semialdehyde + NADH + H+ (R01773, EC 1.1.1.3). Catalysed by homoserine dehydrogenase: NAMH_0468. Alternatively: L-Homoserine + NADP+ <=> L-Aspartate 4-semialdehyde + NADPH + H+ (R01775, EC 1.1.1.3). Catalysed by homoserine dehydrogenase: NAMH_0468.
(4) L-Homoserine <=> O-Phospho-L-homoserine. ATP + L-Homoserine <=> ADP + O-Phospho-L-homoserine (R01771, EC 2.7.1.39). Catalysed by homoserine kinase: thrB (NAMH_1545).
(5) O-Phospho-L-homoserine <=> L-Threonine. O-Phospho-L-homoserine + H2O <=> L-Threonine + Orthophosphate (R01466, EC 4.2.3.1). Catalysed by threonine synthase: thrC (NAMH_1321).

Pantothenate biosynthesis, valine/L-aspartate => pantothenate (module M00119, complete in this genome)
(1) L-Valine <=> 3-Methyl-2-oxobutanoic acid. Reaction R01214 (ilvE), as in step 5 of module M00019.
(2) 3-Methyl-2-oxobutanoic acid <=> 2-Dehydropantoate. 5,10-Methylenetetrahydrofolate + 3-Methyl-2-oxobutanoic acid + H2O <=> Tetrahydrofolate + 2-Dehydropantoate (R01226, EC 2.1.2.11). Catalysed by 3-methyl-2-oxobutanoate hydroxymethyltransferase: panB (NAMH_0682).
(3) 2-Dehydropantoate <=> (R)-Pantoate. (R)-Pantoate + NADP+ <=> 2-Dehydropantoate + NADPH + H+ (R02472, EC 1.1.1.169). Catalysed by 2-dehydropantoate 2-reductase: panE (NAMH_1158).
(4) New starting compound: L-Aspartate <=> beta-Alanine. L-Aspartate <=> beta-Alanine + CO2 (R00489, EC 4.1.1.11). Catalysed by aspartate 1-decarboxylase: panD (NAMH_1689).
(5) (R)-Pantoate + beta-Alanine <=> Pantothenate. ATP + (R)-Pantoate + beta-Alanine <=> AMP + Diphosphate + Pantothenate (R02473, EC 6.3.2.1). Catalysed by pantoate--beta-alanine ligase: panC (NAMH_1383).

Leucine biosynthesis, 2-oxoisovalerate => 2-oxoisocaproate (module M00432, complete in this genome)
(1) 3-Methyl-2-oxobutanoic acid + Acetyl-CoA <=> alpha-Isopropylmalate. alpha-Isopropylmalate + CoA <=> Acetyl-CoA + 3-Methyl-2-oxobutanoic acid + H2O (R01213, EC 2.3.3.13). Catalysed by 2-isopropylmalate synthase: leuA (NAMH_0139).
(2) alpha-Isopropylmalate <=> (2R,3S)-3-Isopropylmalate. alpha-Isopropylmalate <=> 2-Isopropylmaleate + H2O (R03968, EC 4.2.1.33). Catalysed by 3-isopropylmalate/(R)-2-methylmalate dehydratase large subunit: leuC (NAMH_1751); 3-isopropylmalate/(R)-2-methylmalate dehydratase small subunit: leuD (NAMH_1247). Then: (2R,3S)-3-Isopropylmalate <=> 2-Isopropylmaleate + H2O (R04001, EC 4.2.1.33). Catalysed by 3-isopropylmalate/(R)-2-methylmalate dehydratase large subunit: leuC; 3-isopropylmalate/(R)-2-methylmalate dehydratase small subunit: leuD.
(3) (2R,3S)-3-Isopropylmalate => 4-Methyl-2-oxopentanoate. (2R,3S)-3-Isopropylmalate + NAD+ <=> (2S)-2-Isopropyl-3-oxosuccinate + NADH + H+ (R04426, EC 1.1.1.85). Catalysed by 3-isopropylmalate dehydrogenase: leuB (NAMH_1248). Then: 4-Methyl-2-oxopentanoate + CO2 <=> (2S)-2-Isopropyl-3-oxosuccinate (R01652). Non-enzymatic.

Cysteine biosynthesis, serine => cysteine (module M00021, complete in this genome)
(1) L-Serine <=> O-Acetyl-L-serine. L-Serine + Acetyl-CoA <=> O-Acetyl-L-serine + CoA (R00586, EC 2.3.1.30). Catalysed by serine O-acetyltransferase: NAMH_0825.
(2) O-Acetyl-L-serine + Hydrogen sulfide <=> L-Cysteine. O-Acetyl-L-serine + Hydrogen sulfide <=> L-Cysteine + Acetate (R00897, EC 2.5.1.47). Catalysed by cysteine synthase: NAMH_1577.

Riboflavin biosynthesis, plants and bacteria, GTP => riboflavin/FMN/FAD (module M00125, partly present)
(1) GTP <=> 2,5-Diamino-6-(5-phospho-D-ribosylamino)pyrimidin-4(3H)-one. GTP + 4 H2O <=> Formate + 2,5-Diamino-6-(5-phospho-D-ribosylamino)pyrimidin-4(3H)-one + 2 Orthophosphate (R00425, EC 3.5.4.25). Catalysed by GTP cyclohydrolase II: ribA (NAMH_0543); 3,4-dihydroxy 2-butanone 4-phosphate synthase / GTP cyclohydrolase II: NAMH_0693.
(2) 2,5-Diamino-6-(5-phospho-D-ribosylamino)pyrimidin-4(3H)-one <=> 5-Amino-6-(5'-phosphoribosylamino)uracil. 2,5-Diamino-6-(5-phospho-D-ribosylamino)pyrimidin-4(3H)-one + H2O <=> 5-Amino-6-(5'-phosphoribosylamino)uracil + Ammonia (R03459, EC 3.5.4.26). Catalysed by diaminohydroxyphosphoribosylaminopyrimidine deaminase / 5-amino-6-(5-phosphoribosylamino)uracil reductase: ribD (NAMH_1539).
(3) 5-Amino-6-(5'-phosphoribosylamino)uracil <=> 5-Amino-6-(5'-phospho-D-ribitylamino)uracil. 5-Amino-6-(5'-phospho-D-ribitylamino)uracil + NADP+ <=> 5-Amino-6-(5'-phosphoribosylamino)uracil + NADPH + H+ (R03458, EC 1.1.1.193). Catalysed by diaminohydroxyphosphoribosylaminopyrimidine deaminase / 5-amino-6-(5-phosphoribosylamino)uracil reductase: ribD.
(4) 5-Amino-6-(5'-phospho-D-ribitylamino)uracil <=> 5-Amino-6-(1-D-ribitylamino)uracil. Reaction R07280. No gene is listed for this step.
(5) New starting compound: D-Ribulose 5-phosphate <=> L-3,4-Dihydroxybutan-2-one 4-phosphate. D-Ribulose 5-phosphate <=> L-3,4-Dihydroxybutan-2-one 4-phosphate + Formate (R07281, EC 4.1.99.12). Catalysed by 3,4-dihydroxy 2-butanone 4-phosphate synthase / GTP cyclohydrolase II: NAMH_0693.
(6) 5-Amino-6-(1-D-ribitylamino)uracil + L-3,4-Dihydroxybutan-2-one 4-phosphate <=> 6,7-Dimethyl-8-(D-ribityl)lumazine. 5-Amino-6-(1-D-ribitylamino)uracil + L-3,4-Dihydroxybutan-2-one 4-phosphate <=> 6,7-Dimethyl-8-(D-ribityl)lumazine + 2 H2O + Orthophosphate (R04457, EC 2.5.1.78). Catalysed by 6,7-dimethyl-8-ribityllumazine synthase: ribH (NAMH_1801).
(7) 6,7-Dimethyl-8-(D-ribityl)lumazine <=> Riboflavin. 2 6,7-Dimethyl-8-(D-ribityl)lumazine <=> Riboflavin + 5-Amino-6-(1-D-ribitylamino)uracil (R00066, EC 2.5.1.9). Catalysed by riboflavin synthase: ribE (NAMH_0046).
(8) Riboflavin <=> FMN. ATP + Riboflavin <=> ADP + FMN (R00549, EC 2.7.1.26). Catalysed by riboflavin kinase / FMN adenylyltransferase: ribF (NAMH_0999).
(9) FMN <=> FAD. ATP + FMN <=> Diphosphate + FAD (R00161, EC 2.7.7.2). Catalysed by riboflavin kinase / FMN adenylyltransferase: ribF.

C5 isoprenoid biosynthesis, non-mevalonate pathway (module M00096, partly present)
(1) D-Glyceraldehyde 3-phosphate + Pyruvate <=> 1-Deoxy-D-xylulose 5-phosphate. Pyruvate + D-Glyceraldehyde 3-phosphate <=> 1-Deoxy-D-xylulose 5-phosphate + CO2 (R05636, EC 2.2.1.7). Catalysed by 1-deoxy-D-xylulose-5-phosphate synthase: dxs (NAMH_1098).
(2) 1-Deoxy-D-xylulose 5-phosphate <=> 2-C-Methyl-D-erythritol 4-phosphate. 2-C-Methyl-D-erythritol 4-phosphate + NADP+ <=> 1-Deoxy-D-xylulose 5-phosphate + NADPH + H+ (R05688, EC 1.1.1.267). Catalysed by 1-deoxy-D-xylulose-5-phosphate reductoisomerase: dxr (NAMH_0236).
(3) 2-C-Methyl-D-erythritol 4-phosphate <=> 4-(Cytidine 5'-diphospho)-2-C-methyl-D-erythritol. 2-C-Methyl-D-erythritol 4-phosphate + CTP <=> 4-(Cytidine 5'-diphospho)-2-C-methyl-D-erythritol + Diphosphate (R05633, EC 2.7.7.60). Catalysed by 2-C-methyl-D-erythritol 4-phosphate cytidylyltransferase / 2-C-methyl-D-erythritol 2,4-cyclodiphosphate synthase: NAMH_0344.
(4) 4-(Cytidine 5'-diphospho)-2-C-methyl-D-erythritol <=> 2-Phospho-4-(cytidine 5'-diphospho)-2-C-methyl-D-erythritol. 4-(Cytidine 5'-diphospho)-2-C-methyl-D-erythritol + ATP <=> 2-Phospho-4-(cytidine 5'-diphospho)-2-C-methyl-D-erythritol + ADP (R05634, EC 2.7.1.148). Catalysed by 4-diphosphocytidyl-2-C-methyl-D-erythritol kinase: ispE (NAMH_0493).
(5) 2-Phospho-4-(cytidine 5'-diphospho)-2-C-methyl-D-erythritol <=> 2-C-Methyl-D-erythritol 2,4-cyclodiphosphate. 2-Phospho-4-(cytidine 5'-diphospho)-2-C-methyl-D-erythritol <=> 2-C-Methyl-D-erythritol 2,4-cyclodiphosphate + CMP (R05637, EC 4.6.1.12). Catalysed by 2-C-methyl-D-erythritol 4-phosphate cytidylyltransferase / 2-C-methyl-D-erythritol 2,4-cyclodiphosphate synthase: NAMH_0344.
(6) 2-C-Methyl-D-erythritol 2,4-cyclodiphosphate <=> 1-Hydroxy-2-methyl-2-butenyl 4-diphosphate. 2-C-Methyl-D-erythritol 2,4-cyclodiphosphate + 2 Reduced ferredoxin <=> 1-Hydroxy-2-methyl-2-butenyl 4-diphosphate + H2O + 2 Oxidized ferredoxin (R08689, EC 1.17.7.1). Catalysed by (E)-4-hydroxy-3-methylbut-2-enyl-diphosphate synthase: ispG (NAMH_1086). Alternatively: 1-Hydroxy-2-methyl-2-butenyl 4-diphosphate + H2O + Oxidized flavodoxin <=> 2-C-Methyl-D-erythritol 2,4-cyclodiphosphate + Reduced flavodoxin (R10859, EC 1.17.7.3). Catalysed by (E)-4-hydroxy-3-methylbut-2-enyl-diphosphate synthase: ispG.
(7) 1-Hydroxy-2-methyl-2-butenyl 4-diphosphate <=> Isopentenyl diphosphate. 1-Hydroxy-2-methyl-2-butenyl 4-diphosphate + 2 Reduced ferredoxin + 2 H+ <=> Isopentenyl diphosphate + 2 Oxidized ferredoxin + H2O (R05884, EC 1.17.7.4). Catalysed by 4-hydroxy-3-methylbut-2-en-1-yl diphosphate reductase: ispH (NAMH_0910).
(8) Isopentenyl diphosphate <=> Dimethylallyl diphosphate. Reaction R01123. No gene is listed for this step.

Lysine biosynthesis, DAP aminotransferase pathway, aspartate => lysine (module M00527, partly present)
(1) L-Aspartate <=> 4-Phospho-L-aspartate. Reaction R00480 (NAMH_1214), as in step 1 of module M00018.
(2) 4-Phospho-L-aspartate <=> L-Aspartate 4-semialdehyde. Reaction R02291 (asd), as in step 2 of module M00018.
(3) L-Aspartate 4-semialdehyde <=> (2S,4S)-4-Hydroxy-2,3,4,5-tetrahydrodipicolinate. L-Aspartate 4-semialdehyde + Pyruvate <=> (2S,4S)-4-Hydroxy-2,3,4,5-tetrahydrodipicolinate + H2O (R10147, EC 4.3.3.7). Catalysed by 4-hydroxy-tetrahydrodipicolinate synthase: dapA (NAMH_0963).
(4) (2S,4S)-4-Hydroxy-2,3,4,5-tetrahydrodipicolinate <=> 2,3,4,5-Tetrahydrodipicolinate. 2,3,4,5-Tetrahydrodipicolinate + NAD+ + H2O <=> (2S,4S)-4-Hydroxy-2,3,4,5-tetrahydrodipicolinate + NADH + H+ (R04198, EC 1.17.1.8). Catalysed by 4-hydroxy-tetrahydrodipicolinate reductase: dapB (NAMH_1524). Alternatively: 2,3,4,5-Tetrahydrodipicolinate + NADP+ + H2O <=> (2S,4S)-4-Hydroxy-2,3,4,5-tetrahydrodipicolinate + NADPH + H+ (R04199, EC 1.17.1.8). Catalysed by 4-hydroxy-tetrahydrodipicolinate reductase: dapB.
(5) 2,3,4,5-Tetrahydrodipicolinate <=> LL-2,6-Diaminoheptanedioate. Reaction R07613. No gene is listed for this step.
(6) LL-2,6-Diaminoheptanedioate <=> meso-2,6-Diaminoheptanedioate (R02735, EC 5.1.1.7). Catalysed by diaminopimelate epimerase: dapF (NAMH_1798).
(7) meso-2,6-Diaminoheptanedioate <=> L-Lysine. meso-2,6-Diaminoheptanedioate <=> L-Lysine + CO2 (R00451, EC 4.1.1.20). Catalysed by diaminopimelate decarboxylase: NAMH_0704, lysA (NAMH_1105).

Ornithine-ammonia cycle (module M00978, partly present)
(1) Ammonia <=> L-Glutamine. ATP + L-Glutamate + Ammonia <=> ADP + Orthophosphate + L-Glutamine (R00253, EC 6.3.1.2). Catalysed by glutamine synthetase: glnA (NAMH_0501).
(2) L-Glutamine <=> Carbamoyl phosphate. 2 ATP + L-Glutamine + HCO3- + H2O <=> 2 ADP + Orthophosphate + L-Glutamate + Carbamoyl phosphate (R00575, EC 6.3.5.5). Catalysed by carbamoyl-phosphate synthase large subunit: carB (NAMH_0156), NAMH_0703; carbamoyl-phosphate synthase small subunit: carA (NAMH_0151).
(3) Carbamoyl phosphate <=> L-Citrulline. Carbamoyl phosphate + L-Ornithine <=> Orthophosphate + L-Citrulline (R01398, EC 2.1.3.3). Catalysed by ornithine carbamoyltransferase: argF (NAMH_0544).
(4) L-Citrulline <=> N-(L-Arginino)succinate. ATP + L-Citrulline + L-Aspartate <=> AMP + Diphosphate + N-(L-Arginino)succinate (R01954, EC 6.3.4.5). Catalysed by argininosuccinate synthase: argG (NAMH_1068).
(5) N-(L-Arginino)succinate <=> L-Arginine. N-(L-Arginino)succinate <=> Fumarate + L-Arginine (R01086, EC 4.3.2.1). Catalysed by argininosuccinate lyase: argH (NAMH_1024).
(6) L-Arginine <=> CO2 + Ammonia. Reaction R13308. No gene is listed for this step.

C10-C20 isoprenoid biosynthesis, bacteria (module M00364, partly present)
(1) Dimethylallyl diphosphate + Isopentenyl diphosphate <=> Geranyl diphosphate. Dimethylallyl diphosphate + Isopentenyl diphosphate <=> Diphosphate + Geranyl diphosphate (R01658, EC 2.5.1.1). Catalysed by farnesyl diphosphate synthase: NAMH_1686.
(2) Geranyl diphosphate + Isopentenyl diphosphate <=> trans,trans-Farnesyl diphosphate. Geranyl diphosphate + Isopentenyl diphosphate <=> Diphosphate + trans,trans-Farnesyl diphosphate (R02003, EC 2.5.1.10). Catalysed by farnesyl diphosphate synthase: NAMH_1686.
(3) trans,trans-Farnesyl diphosphate + Isopentenyl diphosphate <=> Geranylgeranyl diphosphate. Reaction R02061. No gene is listed for this step.

Further reactions
trans-Anhydromevalonate 5-phosphate <=> Isopentenyl phosphate. trans-Anhydromevalonate 5-phosphate <=> Isopentenyl phosphate + CO2 (R12895, EC 4.1.1.126). Catalysed by flavin prenyltransferase: NAMH_0828.
2-Phosphoglycolate <=> Glycolate. 2-Phosphoglycolate + H2O <=> Glycolate + Orthophosphate (R01334, EC 3.1.3.18). Catalysed by phosphoglycolate phosphatase: NAMH_0237, gph (NAMH_0926).
Glycolate + Oxygen <=> Glyoxylate + Hydrogen peroxide (R00475, EC 1.1.3.15). Catalysed by glycolate dehydrogenase FAD-linked subunit: NAMH_0817; glycolate dehydrogenase iron-sulfur subunit: NAMH_1286.
Glycine <=> L-Serine. 5,10-Methylenetetrahydrofolate + Glycine + H2O <=> Tetrahydrofolate + L-Serine (R00945, EC 2.1.2.1). Catalysed by glycine hydroxymethyltransferase: glyA (NAMH_0898).
Glycine <=> Ammonia. Glycine + Tetrahydrofolate + NAD+ <=> 5,10-Methylenetetrahydrofolate + Ammonia + CO2 + NADH + H+ (R01221, EC 1.4.1.27). Catalysed by dihydrolipoyl dehydrogenase: gidA (NAMH_0769).
Demethylmenaquinol <=> Menaquinol. Demethylmenaquinol + S-Adenosyl-L-methionine <=> Menaquinol + S-Adenosyl-L-homocysteine (R09736, EC 2.1.1.163). Catalysed by demethylmenaquinone methyltransferase / 2-methoxy-6-polyprenyl-1,4-benzoquinol methylase: NAMH_0741, NAMH_1538.
4-Hydroxybenzoate + all-trans-Polyprenyl diphosphate <=> 4-Hydroxy-3-polyprenylbenzoate. all-trans-Polyprenyl diphosphate + 4-Hydroxybenzoate <=> 4-Hydroxy-3-polyprenylbenzoate + Diphosphate (R05000, EC 2.5.1.39). Catalysed by 4-hydroxybenzoate polyprenyltransferase: NAMH_1410.
4-Hydroxy-3-polyprenylbenzoate <=> 2-Polyprenylphenol. 2-Polyprenylphenol + CO2 <=> 4-Hydroxy-3-polyprenylbenzoate (R04985, EC 4.1.1.98). Catalysed by 4-hydroxy-3-polyprenylbenzoate decarboxylase: NAMH_1077; flavin prenyltransferase: NAMH_0828.
2-Methoxy-6-all-trans-polyprenyl-1,4-benzoquinol <=> 5-Methoxy-2-methyl-3-(all-trans-polyprenyl)benzene-1,4-diol. S-Adenosyl-L-methionine + 2-Methoxy-6-all-trans-polyprenyl-1,4-benzoquinol <=> S-Adenosyl-L-homocysteine + 5-Methoxy-2-methyl-3-(all-trans-polyprenyl)benzene-1,4-diol (R09737, EC 2.1.1.201). Catalysed by demethylmenaquinone methyltransferase / 2-methoxy-6-polyprenyl-1,4-benzoquinol methylase: NAMH_0741, NAMH_1538.
D-Mannose 6-phosphate <=> D-Mannose 1-phosphate (R01818, EC 5.4.2.8). Catalysed by phosphomannomutase / phosphoglucomutase: NAMH_1240.
D-Mannose 1-phosphate <=> GDP-mannose. GTP + D-Mannose 1-phosphate <=> Diphosphate + GDP-mannose (R00885, EC 2.7.7.13). Catalysed by mannose-1-phosphate guanylyltransferase: NAMH_1670.
Anthraniloyl-CoA <=> 2-Methylquinolin-4-ol. Anthraniloyl-CoA + 2 Malonyl-CoA <=> 2-Methylquinolin-4-ol + 3 CO2 + 3 CoA (R12049, EC 2.3.1.-). Catalysed by acyl carrier protein: acpP (NAMH_0293).
Indoleglycerol phosphate <=> Indole. Indoleglycerol phosphate <=> Indole + D-Glyceraldehyde 3-phosphate (R02340, EC 4.2.1.20). Catalysed by tryptophan synthase alpha chain: trpA; tryptophan synthase beta chain: trpB.
L-Methionine <=> S-Adenosyl-L-methionine. Orthophosphate + Diphosphate + S-Adenosyl-L-methionine <=> ATP + L-Methionine + H2O (R00177, EC 2.5.1.6). Catalysed by S-adenosylmethionine synthetase: metK (NAMH_0473).
Citrate <=> cis-Aconitate. Citrate <=> cis-Aconitate + H2O (R01325, EC 4.2.1.3). Catalysed by aconitate hydratase 2 / 2-methylisocitrate dehydratase: acnB (NAMH_1591).
cis-Aconitate <=> Isocitrate. Isocitrate <=> cis-Aconitate + H2O (R01900, EC 4.2.1.3). Catalysed by aconitate hydratase 2 / 2-methylisocitrate dehydratase: acnB.
(S)-Malate <=> Oxaloacetate. (S)-Malate + NAD+ <=> Oxaloacetate + NADH + H+ (R00342, EC 1.1.1.37). Catalysed by malate dehydrogenase: mdh (NAMH_1234).
Chorismate <=> Prephenate (R01715, EC 5.4.99.5). Catalysed by chorismate mutase / prephenate dehydratase: NAMH_1103.
Prephenate <=> Phenylpyruvate. Prephenate <=> Phenylpyruvate + H2O + CO2 (R01373, EC 4.2.1.51). Catalysed by chorismate mutase / prephenate dehydratase: NAMH_1103.
Phenylpyruvate <=> L-Phenylalanine. L-Phenylalanine + 2-Oxoglutarate <=> Phenylpyruvate + L-Glutamate (R00694, EC 2.6.1.1, 2.6.1.9). Catalysed by aspartate aminotransferase: NAMH_0822; histidinol-phosphate aminotransferase: hisC.
L-Arogenate <=> L-Phenylalanine. L-Arogenate <=> L-Phenylalanine + H2O + CO2 (R00691, EC 4.2.1.51). Catalysed by chorismate mutase / prephenate dehydratase: NAMH_1103.
